Benzoate degradation - Rhizobium etli CFN 42
KEGG pathway ret00362
Organism: Rhizobium etli CFN 42 (Prokaryotes > Bacteria > Alphaproteobacteria > Rhizobium)
Genes are placed on KEGG's reference pathway by orthology. The organism may not use every step.
Class: Metabolism > Xenobiotics biodegradation and metabolism

Catechol ortho-cleavage, catechol => 3-oxoadipate (module M00568, partly present)
1. Catechol => cis,cis-Muconate. Catechol + Oxygen <=> cis,cis-Muconate (R00817, EC 1.13.11.1). Catalysed by catechol 1,2-dioxygenase: RHE_CH02298.
2. cis,cis-Muconate <=> (S)-5-Oxo-2,5-dihydrofuran-2-acetate. Reaction R06989. No gene is listed for this step.
3. (S)-5-Oxo-2,5-dihydrofuran-2-acetate <=> 2-Oxo-2,3-dihydrofuran-5-acetate. Reaction R06990. No gene is listed for this step.
4. 2-Oxo-2,3-dihydrofuran-5-acetate => 3-Oxoadipate. 2-Oxo-2,3-dihydrofuran-5-acetate + H2O <=> 3-Oxoadipate (R02991, EC 3.1.1.24). Catalysed by 3-oxoadipate enol-lactonase: pcaD (RHE_PE00059).

Further reactions
Catechol => 2-Hydroxymuconate semialdehyde. Catechol + Oxygen <=> 2-Hydroxymuconate semialdehyde (R00816, EC 1.13.11.2). Catalysed by catechol 2,3-dioxygenase: RHE_CH01232.
2-Hydroxymuconate <=> gamma-Oxalocrotonate (R03966, EC 5.3.2.6). Catalysed by 4-oxalocrotonate tautomerase: RHE_PE00135, RHE_PF00143.
3-Oxoadipate => 3-Oxoadipyl-CoA. Succinyl-CoA + 3-Oxoadipate <=> Succinate + 3-Oxoadipyl-CoA (R02990, EC 2.8.3.6). Catalysed by 3-oxoadipate CoA-transferase, alpha subunit: pcaI (RHE_PE00201); 3-oxoadipate CoA-transferase, beta subunit: pcaJ (RHE_PE00202).
3-Oxoadipyl-CoA => Succinyl-CoA + Acetyl-CoA. Succinyl-CoA + Acetyl-CoA <=> CoA + 3-Oxoadipyl-CoA (R00829, EC 2.3.1.174). Catalysed by 3-oxoadipyl-CoA thiolase: pcaF (RHE_PE00203).
3,4-Dihydroxybenzoate => 3-Carboxy-cis,cis-muconate. 3,4-Dihydroxybenzoate + Oxygen <=> 3-Carboxy-cis,cis-muconate (R01631, EC 1.13.11.3). Catalysed by protocatechuate 3,4-dioxygenase, alpha subunit: pcaG (RHE_PE00056); protocatechuate 3,4-dioxygenase, beta subunit: pcaH (RHE_PE00057).
3-Carboxy-cis,cis-muconate => 2-Carboxy-2,5-dihydro-5-oxofuran-2-acetate. 2-Carboxy-2,5-dihydro-5-oxofuran-2-acetate <=> 3-Carboxy-cis,cis-muconate (R03307, EC 5.5.1.2). Catalysed by 3-carboxy-cis,cis-muconate cycloisomerase: pcaB (RHE_PE00055).
2-Carboxy-2,5-dihydro-5-oxofuran-2-acetate <=> 2-Oxo-2,3-dihydrofuran-5-acetate. 2-Carboxy-2,5-dihydro-5-oxofuran-2-acetate <=> 2-Oxo-2,3-dihydrofuran-5-acetate + CO2 (R03470, EC 4.1.1.44). Catalysed by 4-carboxymuconolactone decarboxylase: RHE_PD00084, RHE_PD00115, pcaCe (RHE_PE00058), pcaCf (RHE_PF00193).
Parapyruvate => Pyruvate. Parapyruvate <=> 2 Pyruvate (R00008, EC 4.1.3.17). Catalysed by 4-hydroxy-4-methyl-2-oxoglutarate aldolase: menG (RHE_PC00179).
4-Hydroxybenzoate <=> 3,4-Dihydroxybenzoate. 4-Hydroxybenzoate + Oxygen + NADPH + H+ <=> 3,4-Dihydroxybenzoate + NADP+ + H2O (R01298, EC 1.14.13.2). Catalysed by p-hydroxybenzoate 3-monooxygenase: pobA (RHE_CH03444).
3-Hydroxypimeloyl-CoA => 3-Oxopimeloyl-CoA. 3-Hydroxypimeloyl-CoA + NAD+ <=> 3-Oxopimeloyl-CoA + NADH + H+ (R05305, EC 1.1.1.35). Catalysed by 3-hydroxyacyl-CoA dehydrogenase / enoyl-CoA hydratase / 3-hydroxybutyryl-CoA epimerase: fadB2 (RHE_CH00559).
Glutaryl-CoA => Crotonoyl-CoA. Glutaryl-CoA + Electron-transferring flavoprotein <=> Crotonoyl-CoA + Reduced electron-transferring flavoprotein + CO2 (R02488, EC 1.3.8.6). Catalysed by glutaryl-CoA dehydrogenase: gcdH (RHE_PE00272).
Crotonoyl-CoA => (S)-3-Hydroxybutanoyl-CoA. (S)-3-Hydroxybutanoyl-CoA <=> Crotonoyl-CoA + H2O (R03026, EC 4.2.1.17). Catalysed by enoyl-CoA hydratase: rpsT (RHE_CH00357); 3-hydroxyacyl-CoA dehydrogenase / enoyl-CoA hydratase / 3-hydroxybutyryl-CoA epimerase: fadB2.
(S)-3-Hydroxybutanoyl-CoA => Acetoacetyl-CoA. (S)-3-Hydroxybutanoyl-CoA + NADP+ <=> Acetoacetyl-CoA + NADPH + H+ (R01976, EC 1.1.1.157). Catalysed by 3-hydroxybutyryl-CoA dehydrogenase: hbdA (RHE_CH03794).
Acetoacetyl-CoA => Acetyl-CoA. 2 Acetyl-CoA <=> CoA + Acetoacetyl-CoA (R00238, EC 2.3.1.9). Catalysed by acetyl-CoA C-acetyltransferase: fadA (RHE_CH00558), phbAch (RHE_CH04018), RHE_PC00068, phbAf (RHE_PF00014).
4-Carboxy-4-hydroxy-2-oxoadipate <=> Oxaloacetate + Pyruvate (R00350, EC 4.1.3.17). Catalysed by 4-hydroxy-4-methyl-2-oxoglutarate aldolase: menG.
3-Sulfocatechol => 2-Hydroxymuconate. 3-Sulfocatechol + Oxygen + H2O <=> 2-Hydroxymuconate + Sulfite (R07795, EC 1.13.11.2). Catalysed by catechol 2,3-dioxygenase: RHE_CH01232.
